Lipopolysaccharide biosynthesis in an organism or community that the file does not name
Subsystem of 1496.3132.PATRIC.KEGGprot.bhi (csbl/cdifficile_diet_interactions), a genome-scale metabolic model of an organism or community that the file does not name. It holds 4 reactions and 4 genes.
The model file names no subsystems; reactions are grouped by the subsystem or pathway that their identifiers have in BiGG, VMH, KEGG or MetaCyc, so a group may be only a fragment of its pathway.
Gene identifiers with a prefix, such as btrh:F543_17070, appear to be sequence matches in KEGG and can belong to other species.

1. Endotoxin Synthesis (myristoyl transferase) (rxn06848_c), EC 2.3.1.-
   kdo2-lipid a + ACP <=> Lauroyl-KDO2-lipid IV(A) + Myristoyl-ACP  (cytosol)
   Genes: btrh:F543_17070

2. Udp-2,3-Bis(3-Hydroxytetradecanoyl)Glucosamine:2,3-Bis-(3-Hydroxytetradecanoyl)-Alpha-D-Glucosaminyl-1-Phosphate 2,3-Bis(3-Hydroxytetradecanoyl)-Glucosaminyltransferase (rxn03159_c), EC 2.4.1.182
   UDP-2,3-bis(3-hydroxytetradecanoyl)glucosamine + Lipid X <=> Lipid A disaccharide + UDP  (cytosol)
   Genes: bacc:BRDCF_p905

3. 3-Deoxy-Manno-Octulosonate-8-Phosphatase (rxn32076_c), EC 3.1.3.45
   3-Deoxy-D-manno-octulosonate8-phosphate + H2O => KDO + Phosphate  (cytosol)
   Genes: era:ERE_05920

4. CTP:3-deoxy-D-manno-octulosonate cytidylyltransferase (rxn02405_c), EC 2.7.7.38
   CTP + KDO => CMP-KDO + PPi + H+  (cytosol)
   Genes: cmed:FE773_05215